# Cardiolipin Biosynthesis CL(i-12:0/a-21:0/a-13:0/i-15:0) (SMP0050441, PW051349)

Organism: Homo sapiens
Category: Disease

## Reactions and transport
1. NADH + Dihydroxyacetone phosphate + Hydrogen Ion => NAD + Glycerol 3-phosphate; enzyme: Glycerol-3-phosphate dehydrogenase [NAD(+)], cytoplasmic (GPD1)
2. Isododecanoyl-CoA + Glycerol 3-phosphate => Coenzyme A + LPA(i-12:0/0:0); enzyme: Glycerol-3-phosphate acyltransferase 1, mitochondrial (GPAM)
3. LPA(i-12:0/0:0) + Anteisoheneicosanoyl-CoA => Coenzyme A + PA(i-12:0/a-21:0); enzyme: 1-acyl-sn-glycerol-3-phosphate acyltransferase epsilon (AGPAT5)
4. Cytidine triphosphate + PA(i-12:0/a-21:0) => CDP-DG(i-12:0/a-21:0) + Pyrophosphate; enzyme: Phosphatidate cytidylyltransferase 2 (CDS2); EC 2.7.7.41
5. CDP-DG(i-12:0/a-21:0) + Glycerol 3-phosphate => Cytidine monophosphate + PGP(i-12:0/a-21:0); enzyme: CDP-diacylglycerol--glycerol-3-phosphate 3-phosphatidyltransferase, mitochondrial (PGS1); EC 2.7.8.5
6. Water + PGP(i-12:0/a-21:0) => Phosphate + PG(i-12:0/a-21:0); enzyme: Phosphatidylglycerophosphatase and protein-tyrosine phosphatase 1 (PTPMT1)
7. CDP-DG(a-13:0/i-15:0) + PG(i-12:0/a-21:0) => Cytidine monophosphate + CL(i-12:0/a-21:0/a-13:0/i-15:0); enzyme: Cardiolipin synthase (CRLS1)

## Linked pathways
Glycolysis via Dihydroxyacetone phosphate

## Proteins
Phosphatidate cytidylyltransferase 2 (CDS2, O95674); Cardiolipin synthase (CRLS1, Q9UJA2); CDP-diacylglycerol--glycerol-3-phosphate 3-phosphatidyltransferase, mitochondrial (PGS1, Q32NB8); Glycerol-3-phosphate acyltransferase 1, mitochondrial (GPAM, Q9HCL2); Glycerol-3-phosphate dehydrogenase [NAD(+)], cytoplasmic (GPD1, P21695); Phosphatidylglycerophosphatase and protein-tyrosine phosphatase 1 (PTPMT1, Q8WUK0); 1-acyl-sn-glycerol-3-phosphate acyltransferase epsilon (AGPAT5, Q9NUQ2)

## Metabolites
Anteisoheneicosanoyl-CoA; CDP-DG(a-13:0/i-15:0); CDP-DG(i-12:0/a-21:0); CL(i-12:0/a-21:0/a-13:0/i-15:0); Coenzyme A; Cytidine monophosphate; Cytidine triphosphate; Dihydroxyacetone phosphate; Glycerol 3-phosphate; Hydrogen Ion; Isododecanoyl-CoA; LPA(i-12:0/0:0); NAD; NADH; PA(i-12:0/a-21:0); PG(i-12:0/a-21:0); PGP(i-12:0/a-21:0); Phosphate; Pyrophosphate; Water

## Description
Cardiolipin (CL) is an important component of the inner mitochondrial membrane where it constitutes about 20% of the total lipid composition. It is essential for the optimal function of numerous enzymes that are involved in mitochondrial energy metabolism. (Wikipedia) Cardiolipin biosynthesis occurs mainly in the mitochondria, but there also exists an alternative synthesis route for CDP-diacylglycerol that takes place in the endoplasmic reticulum. This second route may supplement this pathway. All membrane-localized enzymes are coloured dark green in the image. First, dihydroxyacetone phosphate (or glycerone phosphate) from glycolysis is used by the cytosolic enzyme glycerol-3-phosphate dehydrogenase [NAD(+)] to synthesize sn-glycerol 3-phosphate. Second, the mitochondrial outer membrane enzyme glycerol-3-phosphate acyltransferase esterifies an acyl-group to the sn-1 position of sn-glycerol 3-phosphate to form 1-acyl-sn-glycerol 3-phosphate (lysophosphatidic acid or LPA). Third, the enzyme 1-acyl-sn-glycerol-3-phosphate acyltransferase converts LPA into phosphatidic acid (PA or 1,2-diacyl-sn-glycerol 3-phosphate) by esterifying an acyl-group to the sn-2 position of the glycerol backbone. PA is then transferred to the inner mitochondrial membrane to continue cardiolipin synthesis. Fourth, magnesium-dependent phosphatidate cytidylyltransferase catalyzes the conversion of PA into CDP-diacylglycerol. Fifth, CDP-diacylglycerol--glycerol-3-phosphate 3-phosphatidyltransferase synthesizes phosphatidylglycerophosphate (PGP). Sixth, phosphatidylglycerophosphatase and protein-tyrosine phosphatase dephosphorylates PGP to form phosphatidylglycerol (PG). Last, cardiolipin synthase catalyzes the synthesis of cardiolipin by transferring a phosphatidyl group from a second CDP-diacylglycerol to PG. It requires a divalent metal cation cofactor. Newly synthesized cardiolipins undergo remodeling, a process carried out by the enzyme tafazzin. A mutated tafazzin gene disrupts this post-synthetic remodeling and causes Barth syndrome (BTHS), an X-linked human disease (PMID: 16973164). BTHS patients seem to lack acyl specificity and consequently, many potential cardiolipin species can exist (PMID: 16226238).

## References
PMID 16678169, PMID 21173190, PMID 22409430, PMID 18238778, PMID 16460752, PMID 24549054, PMID 7772607, PMID 14702039, PMID 17974005